AGORA2 Staphylococcus aureus subsp aureus CM05: Starch and sucrose metabolism
Organism: Staphylococcus aureus subsp aureus CM05
5 reactions and 3 genes.

reaction | equation | compartment | EC | gene rule | PMID
FFSD: beta-fructofuranosidase | H2O + Sucrose 6-phosphate -> D-Fructose + D-Glucose 6-phosphate | cytosol | 3.2.1.26 | - | -
MALT: Alpha-Glucosidase | H2O + Maltose -> 2 D-glucose | cytosol | 3.2.1.20 | HMPREF1384_RS08215 | -
MALT6PH: maltose-6-phosphate hydrolase | H2O + Maltose 6-phosphate -> D-Glucose 6-phosphate + D-glucose | cytosol | 3.2.1.122 | - | -
MALTATr: maltose O-acetyltransferase | Acetyl-CoA + Maltose <-> Acetyl-maltose + CoA | cytosol | 2.3.1.79 | HMPREF1384_RS15680 | -
TRE6PH: trehalose-6-phosphate hydrolase | H2O + alpha,alpha-Trehalose 6-phosphate -> D-Glucose 6-phosphate + D-glucose | cytosol | 3.2.1.93 | HMPREF1384_RS13630 | -

Genes: HMPREF1384_RS08215, HMPREF1384_RS15680, HMPREF1384_RS13630